delta-carotene biosynthesis in Stanieria cyanosphaera
Subsystem of Stanieria-Cyanosphaera (paromita98/RECONSTRUCTION-OF-GENOME-SCALE-METABOLIC-MODEL), a genome-scale metabolic model of Stanieria cyanosphaera. It holds 5 reactions and 1 gene.

1. carotenoid beta-end group lyase (decyclizing) (rxn03646_c0), EC 5.5.1.19
   Lycopene → gamma-Carotene  (cytosol)
   Genes: NC_019748_1_4429279_4427285

2. carotenoid beta-end group lyase (decyclizing) (rxn11574_c0), EC 5.5.1.19
   gamma-Carotene → beta-Carotene  (cytosol)
   Genes: NC_019748_1_4429279_4427285

3. carotenoid beta-end group lyase (decyclizing) (rxn04771_c0), EC 5.5.1.19
   delta-Carotene → alpha-Carotene  (cytosol)
   Genes: NC_019748_1_4429279_4427285

4. carotenoid beta-end group lyase (decyclizing) (rxn11625_c0), EC 5.5.1.19
   Neurosporene → beta-Zeacarotene  (cytosol)
   Genes: NC_019748_1_4429279_4427285

5. carotenoid beta-end group lyase (decyclizing) (rxn07646_c0), EC 5.5.1.19
   beta-Zeacarotene → 7,8-Dihydro-beta-carotene  (cytosol)
   Genes: NC_019748_1_4429279_4427285